One subsystem of Core_model_1_0_0_alpha (Subasree514/Flux_Simulations), a genome-scale metabolic model of an organism or community that the file does not name: 4 reactions.

- NADH + H+ + OH-PYR → NAD + Glycerate in the peroxisome. HYDROXYPYRUVATE_REDUCTASE_RXN_NAD_x, no gene assigned.
- NAD + 3-Phosphoglycerate ⇌ H+ + NADH + 3-P-HYDROXYPYRUVATE in the plastid. PGLYCDEHYDROG-RXN:Phosphoglycerate dehydrogenase (EC 1.1.1.95), no gene assigned.
- L-Glutamate + 3-P-HYDROXYPYRUVATE ⇌ 3-P-SERINE + 2-KETOGLUTARATE in the plastid. PSERTRANSAM-RXN:Phosphoserine aminotransferase (EC 2.6.1.52), no gene assigned.
- 3-P-SERINE + H2O → L-Serine + Pi in the plastid. RXN0-5114:NIL (EC 3.1.3.3), no gene assigned.

Subsystem: L-serine Biosynthesis